One subsystem of Model Exported from COBRA Toolbox (emilpaulitz/PCM), a genome-scale metabolic model of an organism or community that the file does not name: 5926 reactions and 125 genes (part 171 of 225).

4664. photosystem II, EC 1.10.3.9
   2 H2O, water [chloroplast] + 4 H+, proton [chloroplast] + 4 Photon [chloroplast] + 2 Plastoquinone-9 [chloroplast] + 0.00847227 prot_G00024 [chloroplast] + 0.00585607 prot_G00137 [chloroplast] + 0.00852701 prot_G00232 [chloroplast] + 0.0043989 prot_G00284 [chloroplast] + 0.00411388 prot_G00503 [chloroplast] + 0.00354605 prot_G00579 [chloroplast] + 0.0105973 prot_G00800 [chloroplast] + 0.00334461 prot_G00816 [chloroplast] + 0.00747528 prot_G01199 [chloroplast] + 0.0118793 prot_G01589 [chloroplast] + 0.0266649 prot_G01619 [chloroplast] + 0.0170967 prot_G01673 [chloroplast] + 0.0033811 prot_G01740 [chloroplast] + 0.0144323 prot_P56761 [chloroplast] + 0.00342562 prot_P56779 [chloroplast] + 0.00150243 prot_P56781 [chloroplast] + 0.0025454 prot_P56782 [chloroplast] + 0.00239724 prot_P56790 [chloroplast] + 0.00163125 prot_P60129 [chloroplast] + 0.00139477 prot_P61839 [chloroplast] + 0.00161446 prot_P62095 [chloroplast] + 0.00152104 prot_P62100 [chloroplast] + 0.00138054 prot_P62109 [chloroplast] + 0.00172321 prot_P62113 [chloroplast] -> O2, oxygen [chloroplast] + 4 H+, proton [thylakoidLumen] + 2 Plastoquinol-9 [chloroplast]
   Genes: ATTanz_1_CG10300 and ATTanz_1_CG10500 and ATTanz_1_CG11160 and ATTanz_1_CG11250 and ATTanz_1_1G15490 and ATTanz_1_1G42390 and ATTanz_1_1G59910 and ATTanz_1_1G70640 and ATTanz_1_2G14190 and ATTanz_1_2G29960 and ATTanz_1_3G30260 and ATTanz_1_3G46540 and ATTanz_1_4G14150 and AtCg00070 and AtCg00080 and AtCg00220 and AtCg00270 and AtCg00300 and AtCg00550 and AtCg00560 and AtCg00570 and AtCg00580 and AtCg00690 and AtCg00700
   KEGG R09503; MetaNetX MNXR112923

4665. photosystem II, EC 1.10.3.9
   2 H2O, water [chloroplast] + 4 H+, proton [chloroplast] + 4 Photon [chloroplast] + 2 Plastoquinone-9 [chloroplast] + 0.00847227 prot_G00024 [chloroplast] + 0.00585607 prot_G00137 [chloroplast] + 0.00852701 prot_G00232 [chloroplast] + 0.0043989 prot_G00284 [chloroplast] + 0.00411388 prot_G00503 [chloroplast] + 0.00354605 prot_G00579 [chloroplast] + 0.0105973 prot_G00800 [chloroplast] + 0.00334461 prot_G00816 [chloroplast] + 0.00747528 prot_G01199 [chloroplast] + 0.0118793 prot_G01589 [chloroplast] + 0.0266649 prot_G01619 [chloroplast] + 0.0033811 prot_G01664 [chloroplast] + 0.0170967 prot_G01717 [chloroplast] + 0.0144323 prot_P56761 [chloroplast] + 0.00342562 prot_P56779 [chloroplast] + 0.00150243 prot_P56781 [chloroplast] + 0.0025454 prot_P56782 [chloroplast] + 0.00239724 prot_P56790 [chloroplast] + 0.00163125 prot_P60129 [chloroplast] + 0.00139477 prot_P61839 [chloroplast] + 0.00161446 prot_P62095 [chloroplast] + 0.00152104 prot_P62100 [chloroplast] + 0.00138054 prot_P62109 [chloroplast] + 0.00172321 prot_P62113 [chloroplast] -> O2, oxygen [chloroplast] + 4 H+, proton [thylakoidLumen] + 2 Plastoquinol-9 [chloroplast]
   Genes: ATTanz_1_CG10300 and ATTanz_1_CG10500 and ATTanz_1_CG11150 and ATTanz_1_CG11260 and ATTanz_1_1G15490 and ATTanz_1_1G42390 and ATTanz_1_1G59910 and ATTanz_1_1G70640 and ATTanz_1_2G14190 and ATTanz_1_2G29960 and ATTanz_1_3G30260 and ATTanz_1_3G46540 and ATTanz_1_4G14150 and AtCg00070 and AtCg00080 and AtCg00220 and AtCg00270 and AtCg00300 and AtCg00550 and AtCg00560 and AtCg00570 and AtCg00580 and AtCg00690 and AtCg00700
   KEGG R09503; MetaNetX MNXR112923

4666. photosystem II, EC 1.10.3.9
   2 H2O, water [chloroplast] + 4 H+, proton [chloroplast] + 4 Photon [chloroplast] + 2 Plastoquinone-9 [chloroplast] + 0.00847227 prot_G00024 [chloroplast] + 0.00585607 prot_G00137 [chloroplast] + 0.00852701 prot_G00232 [chloroplast] + 0.0043989 prot_G00284 [chloroplast] + 0.00411388 prot_G00503 [chloroplast] + 0.00354605 prot_G00579 [chloroplast] + 0.0105973 prot_G00800 [chloroplast] + 0.00334461 prot_G00816 [chloroplast] + 0.00747528 prot_G01199 [chloroplast] + 0.0118793 prot_G01575 [chloroplast] + 0.0033811 prot_G01664 [chloroplast] + 0.0170967 prot_G01673 [chloroplast] + 0.0266649 prot_G01696 [chloroplast] + 0.0144323 prot_P56761 [chloroplast] + 0.00342562 prot_P56779 [chloroplast] + 0.00150243 prot_P56781 [chloroplast] + 0.0025454 prot_P56782 [chloroplast] + 0.00239724 prot_P56790 [chloroplast] + 0.00163125 prot_P60129 [chloroplast] + 0.00139477 prot_P61839 [chloroplast] + 0.00161446 prot_P62095 [chloroplast] + 0.00152104 prot_P62100 [chloroplast] + 0.00138054 prot_P62109 [chloroplast] + 0.00172321 prot_P62113 [chloroplast] -> O2, oxygen [chloroplast] + 4 H+, proton [thylakoidLumen] + 2 Plastoquinol-9 [chloroplast]
   Genes: ATTanz_1_CG10110 and ATTanz_1_CG10590 and ATTanz_1_CG11250 and ATTanz_1_CG11260 and ATTanz_1_1G15490 and ATTanz_1_1G42390 and ATTanz_1_1G59910 and ATTanz_1_1G70640 and ATTanz_1_2G14190 and ATTanz_1_2G29960 and ATTanz_1_3G30260 and ATTanz_1_3G46540 and ATTanz_1_4G14150 and AtCg00070 and AtCg00080 and AtCg00220 and AtCg00270 and AtCg00300 and AtCg00550 and AtCg00560 and AtCg00570 and AtCg00580 and AtCg00690 and AtCg00700
   KEGG R09503; MetaNetX MNXR112923

4667. photosystem II, EC 1.10.3.9
   2 H2O, water [chloroplast] + 4 H+, proton [chloroplast] + 4 Photon [chloroplast] + 2 Plastoquinone-9 [chloroplast] + 0.00847227 prot_G00024 [chloroplast] + 0.00585607 prot_G00137 [chloroplast] + 0.00852701 prot_G00232 [chloroplast] + 0.0043989 prot_G00284 [chloroplast] + 0.00411388 prot_G00503 [chloroplast] + 0.00354605 prot_G00579 [chloroplast] + 0.0105973 prot_G00800 [chloroplast] + 0.00334461 prot_G00816 [chloroplast] + 0.00747528 prot_G01199 [chloroplast] + 0.0118793 prot_G01575 [chloroplast] + 0.0266649 prot_G01696 [chloroplast] + 0.0033811 prot_G01740 [chloroplast] + 0.0167511 prot_G01767 [chloroplast] + 0.0144323 prot_P56761 [chloroplast] + 0.00342562 prot_P56779 [chloroplast] + 0.00150243 prot_P56781 [chloroplast] + 0.0025454 prot_P56782 [chloroplast] + 0.00239724 prot_P56790 [chloroplast] + 0.00163125 prot_P60129 [chloroplast] + 0.00139477 prot_P61839 [chloroplast] + 0.00161446 prot_P62095 [chloroplast] + 0.00152104 prot_P62100 [chloroplast] + 0.00138054 prot_P62109 [chloroplast] + 0.00172321 prot_P62113 [chloroplast] -> O2, oxygen [chloroplast] + 4 H+, proton [thylakoidLumen] + 2 Plastoquinol-9 [chloroplast]
   Genes: ATTanz_1_CG10110 and ATTanz_1_CG10590 and ATTanz_1_CG11160 and ATTanz_1_CG11350 and ATTanz_1_1G15490 and ATTanz_1_1G42390 and ATTanz_1_1G59910 and ATTanz_1_1G70640 and ATTanz_1_2G14190 and ATTanz_1_2G29960 and ATTanz_1_3G30260 and ATTanz_1_3G46540 and ATTanz_1_4G14150 and AtCg00070 and AtCg00080 and AtCg00220 and AtCg00270 and AtCg00300 and AtCg00550 and AtCg00560 and AtCg00570 and AtCg00580 and AtCg00690 and AtCg00700
   KEGG R09503; MetaNetX MNXR112923

4668. photosystem II, EC 1.10.3.9
   2 H2O, water [chloroplast] + 4 H+, proton [chloroplast] + 4 Photon [chloroplast] + 2 Plastoquinone-9 [chloroplast] + 0.00847227 prot_G00024 [chloroplast] + 0.00585607 prot_G00137 [chloroplast] + 0.00852701 prot_G00232 [chloroplast] + 0.0043989 prot_G00284 [chloroplast] + 0.00411388 prot_G00503 [chloroplast] + 0.00354605 prot_G00579 [chloroplast] + 0.00334461 prot_G00816 [chloroplast] + 0.00721216 prot_G01079 [chloroplast] + 0.0106338 prot_G01365 [chloroplast] + 0.0033811 prot_G01664 [chloroplast] + 0.0266649 prot_G01698 [chloroplast] + 0.0118793 prot_G01761 [chloroplast] + 0.0167511 prot_G01767 [chloroplast] + 0.0144323 prot_P56761 [chloroplast] + 0.00342562 prot_P56779 [chloroplast] + 0.00150243 prot_P56781 [chloroplast] + 0.0025454 prot_P56782 [chloroplast] + 0.00239724 prot_P56790 [chloroplast] + 0.00163125 prot_P60129 [chloroplast] + 0.00139477 prot_P61839 [chloroplast] + 0.00161446 prot_P62095 [chloroplast] + 0.00152104 prot_P62100 [chloroplast] + 0.00138054 prot_P62109 [chloroplast] + 0.00172321 prot_P62113 [chloroplast] -> O2, oxygen [chloroplast] + 4 H+, proton [thylakoidLumen] + 2 Plastoquinol-9 [chloroplast]
   Genes: ATTanz_1_CG10540 and ATTanz_1_CG11260 and ATTanz_1_CG11350 and ATTanz_1_CG12230 and ATTanz_1_1G15490 and ATTanz_1_1G42390 and ATTanz_1_1G59910 and ATTanz_1_1G70640 and ATTanz_1_2G14190 and ATTanz_1_2G29960 and ATTanz_1_3G30260 and ATTanz_1_4G28350 and ATTanz_1_5G66040 and AtCg00070 and AtCg00080 and AtCg00220 and AtCg00270 and AtCg00300 and AtCg00550 and AtCg00560 and AtCg00570 and AtCg00580 and AtCg00690 and AtCg00700
   KEGG R09503; MetaNetX MNXR112923

4669. photosystem II, EC 1.10.3.9
   2 H2O, water [chloroplast] + 4 H+, proton [chloroplast] + 4 Photon [chloroplast] + 2 Plastoquinone-9 [chloroplast] + 0.00847227 prot_G00024 [chloroplast] + 0.00585607 prot_G00137 [chloroplast] + 0.00852701 prot_G00232 [chloroplast] + 0.0043989 prot_G00284 [chloroplast] + 0.00411388 prot_G00503 [chloroplast] + 0.00354605 prot_G00579 [chloroplast] + 0.00334461 prot_G00816 [chloroplast] + 0.00721216 prot_G01079 [chloroplast] + 0.0106338 prot_G01365 [chloroplast] + 0.0118793 prot_G01589 [chloroplast] + 0.0170967 prot_G01601 [chloroplast] + 0.0266649 prot_G01696 [chloroplast] + 0.0033811 prot_G01722 [chloroplast] + 0.0144323 prot_P56761 [chloroplast] + 0.00342562 prot_P56779 [chloroplast] + 0.00150243 prot_P56781 [chloroplast] + 0.0025454 prot_P56782 [chloroplast] + 0.00239724 prot_P56790 [chloroplast] + 0.00163125 prot_P60129 [chloroplast] + 0.00139477 prot_P61839 [chloroplast] + 0.00161446 prot_P62095 [chloroplast] + 0.00152104 prot_P62100 [chloroplast] + 0.00138054 prot_P62109 [chloroplast] + 0.00172321 prot_P62113 [chloroplast] -> O2, oxygen [chloroplast] + 4 H+, proton [thylakoidLumen] + 2 Plastoquinol-9 [chloroplast]
   Genes: ATTanz_1_CG10300 and ATTanz_1_CG10590 and ATTanz_1_CG11030 and ATTanz_1_CG11460 and ATTanz_1_1G15490 and ATTanz_1_1G42390 and ATTanz_1_1G59910 and ATTanz_1_1G70640 and ATTanz_1_2G14190 and ATTanz_1_2G29960 and ATTanz_1_3G30260 and ATTanz_1_4G28350 and ATTanz_1_5G66040 and AtCg00070 and AtCg00080 and AtCg00220 and AtCg00270 and AtCg00300 and AtCg00550 and AtCg00560 and AtCg00570 and AtCg00580 and AtCg00690 and AtCg00700
   KEGG R09503; MetaNetX MNXR112923

4670. photosystem II, EC 1.10.3.9
   2 H2O, water [chloroplast] + 4 H+, proton [chloroplast] + 4 Photon [chloroplast] + 2 Plastoquinone-9 [chloroplast] + 0.00847227 prot_G00024 [chloroplast] + 0.00585607 prot_G00137 [chloroplast] + 0.00852701 prot_G00232 [chloroplast] + 0.0043989 prot_G00284 [chloroplast] + 0.00411388 prot_G00503 [chloroplast] + 0.00354605 prot_G00579 [chloroplast] + 0.0105973 prot_G00800 [chloroplast] + 0.00334461 prot_G00816 [chloroplast] + 0.00747528 prot_G01199 [chloroplast] + 0.0118793 prot_G01575 [chloroplast] + 0.0266649 prot_G01696 [chloroplast] + 0.0170967 prot_G01717 [chloroplast] + 0.0033811 prot_G01765 [chloroplast] + 0.0144323 prot_P56761 [chloroplast] + 0.00342562 prot_P56779 [chloroplast] + 0.00150243 prot_P56781 [chloroplast] + 0.0025454 prot_P56782 [chloroplast] + 0.00239724 prot_P56790 [chloroplast] + 0.00163125 prot_P60129 [chloroplast] + 0.00139477 prot_P61839 [chloroplast] + 0.00161446 prot_P62095 [chloroplast] + 0.00152104 prot_P62100 [chloroplast] + 0.00138054 prot_P62109 [chloroplast] + 0.00172321 prot_P62113 [chloroplast] -> O2, oxygen [chloroplast] + 4 H+, proton [thylakoidLumen] + 2 Plastoquinol-9 [chloroplast]
   Genes: ATTanz_1_CG10110 and ATTanz_1_CG10590 and ATTanz_1_CG11150 and ATTanz_1_CG11360 and ATTanz_1_1G15490 and ATTanz_1_1G42390 and ATTanz_1_1G59910 and ATTanz_1_1G70640 and ATTanz_1_2G14190 and ATTanz_1_2G29960 and ATTanz_1_3G30260 and ATTanz_1_3G46540 and ATTanz_1_4G14150 and AtCg00070 and AtCg00080 and AtCg00220 and AtCg00270 and AtCg00300 and AtCg00550 and AtCg00560 and AtCg00570 and AtCg00580 and AtCg00690 and AtCg00700
   KEGG R09503; MetaNetX MNXR112923

4671. photosystem II, EC 1.10.3.9
   2 H2O, water [chloroplast] + 4 H+, proton [chloroplast] + 4 Photon [chloroplast] + 2 Plastoquinone-9 [chloroplast] + 0.00847227 prot_G00024 [chloroplast] + 0.00585607 prot_G00137 [chloroplast] + 0.00852701 prot_G00232 [chloroplast] + 0.0043989 prot_G00284 [chloroplast] + 0.00411388 prot_G00503 [chloroplast] + 0.00354605 prot_G00579 [chloroplast] + 0.0105973 prot_G00800 [chloroplast] + 0.00334461 prot_G00816 [chloroplast] + 0.00747528 prot_G01199 [chloroplast] + 0.0118793 prot_G01575 [chloroplast] + 0.0170967 prot_G01601 [chloroplast] + 0.0266649 prot_G01619 [chloroplast] + 0.0033811 prot_G01684 [chloroplast] + 0.0144323 prot_P56761 [chloroplast] + 0.00342562 prot_P56779 [chloroplast] + 0.00150243 prot_P56781 [chloroplast] + 0.0025454 prot_P56782 [chloroplast] + 0.00239724 prot_P56790 [chloroplast] + 0.00163125 prot_P60129 [chloroplast] + 0.00139477 prot_P61839 [chloroplast] + 0.00161446 prot_P62095 [chloroplast] + 0.00152104 prot_P62100 [chloroplast] + 0.00138054 prot_P62109 [chloroplast] + 0.00172321 prot_P62113 [chloroplast] -> O2, oxygen [chloroplast] + 4 H+, proton [thylakoidLumen] + 2 Plastoquinol-9 [chloroplast]
   Genes: ATTanz_1_CG10110 and ATTanz_1_CG10500 and ATTanz_1_CG11030 and ATTanz_1_CG11570 and ATTanz_1_1G15490 and ATTanz_1_1G42390 and ATTanz_1_1G59910 and ATTanz_1_1G70640 and ATTanz_1_2G14190 and ATTanz_1_2G29960 and ATTanz_1_3G30260 and ATTanz_1_3G46540 and ATTanz_1_4G14150 and AtCg00070 and AtCg00080 and AtCg00220 and AtCg00270 and AtCg00300 and AtCg00550 and AtCg00560 and AtCg00570 and AtCg00580 and AtCg00690 and AtCg00700
   KEGG R09503; MetaNetX MNXR112923

4672. photosystem II, EC 1.10.3.9
   2 H2O, water [chloroplast] + 4 H+, proton [chloroplast] + 4 Photon [chloroplast] + 2 Plastoquinone-9 [chloroplast] + 0.00847227 prot_G00024 [chloroplast] + 0.00585607 prot_G00137 [chloroplast] + 0.00852701 prot_G00232 [chloroplast] + 0.0043989 prot_G00284 [chloroplast] + 0.00411388 prot_G00503 [chloroplast] + 0.00354605 prot_G00579 [chloroplast] + 0.0105973 prot_G00800 [chloroplast] + 0.00334461 prot_G00816 [chloroplast] + 0.00747528 prot_G01199 [chloroplast] + 0.0162694 prot_G01576 [chloroplast] + 0.0106965 prot_G01588 [chloroplast] + 0.0033811 prot_G01684 [chloroplast] + 0.0266649 prot_G01698 [chloroplast] + 0.0144323 prot_P56761 [chloroplast] + 0.00342562 prot_P56779 [chloroplast] + 0.00150243 prot_P56781 [chloroplast] + 0.0025454 prot_P56782 [chloroplast] + 0.00239724 prot_P56790 [chloroplast] + 0.00163125 prot_P60129 [chloroplast] + 0.00139477 prot_P61839 [chloroplast] + 0.00161446 prot_P62095 [chloroplast] + 0.00152104 prot_P62100 [chloroplast] + 0.00138054 prot_P62109 [chloroplast] + 0.00172321 prot_P62113 [chloroplast] -> O2, oxygen [chloroplast] + 4 H+, proton [thylakoidLumen] + 2 Plastoquinol-9 [chloroplast]
   Genes: ATTanz_1_CG10360 and ATTanz_1_CG10540 and ATTanz_1_CG10730 and ATTanz_1_CG11570 and ATTanz_1_1G15490 and ATTanz_1_1G42390 and ATTanz_1_1G59910 and ATTanz_1_1G70640 and ATTanz_1_2G14190 and ATTanz_1_2G29960 and ATTanz_1_3G30260 and ATTanz_1_3G46540 and ATTanz_1_4G14150 and AtCg00070 and AtCg00080 and AtCg00220 and AtCg00270 and AtCg00300 and AtCg00550 and AtCg00560 and AtCg00570 and AtCg00580 and AtCg00690 and AtCg00700
   KEGG R09503; MetaNetX MNXR112923

4673. photosystem II, EC 1.10.3.9
   2 H2O, water [chloroplast] + 4 H+, proton [chloroplast] + 4 Photon [chloroplast] + 2 Plastoquinone-9 [chloroplast] + 0.00847227 prot_G00024 [chloroplast] + 0.00585607 prot_G00137 [chloroplast] + 0.00852701 prot_G00232 [chloroplast] + 0.0043989 prot_G00284 [chloroplast] + 0.00411388 prot_G00503 [chloroplast] + 0.00354605 prot_G00579 [chloroplast] + 0.0105973 prot_G00800 [chloroplast] + 0.00334461 prot_G00816 [chloroplast] + 0.00747528 prot_G01199 [chloroplast] + 0.0106965 prot_G01588 [chloroplast] + 0.0170967 prot_G01673 [chloroplast] + 0.0033811 prot_G01740 [chloroplast] + 0.014829 prot_G01779 [chloroplast] + 0.0144323 prot_P56761 [chloroplast] + 0.00342562 prot_P56779 [chloroplast] + 0.00150243 prot_P56781 [chloroplast] + 0.0025454 prot_P56782 [chloroplast] + 0.00239724 prot_P56790 [chloroplast] + 0.00163125 prot_P60129 [chloroplast] + 0.00139477 prot_P61839 [chloroplast] + 0.00161446 prot_P62095 [chloroplast] + 0.00152104 prot_P62100 [chloroplast] + 0.00138054 prot_P62109 [chloroplast] + 0.00172321 prot_P62113 [chloroplast] -> O2, oxygen [chloroplast] + 4 H+, proton [thylakoidLumen] + 2 Plastoquinol-9 [chloroplast]
   Genes: ATTanz_1_CG10360 and ATTanz_1_CG10430 and ATTanz_1_CG11160 and ATTanz_1_CG11250 and ATTanz_1_1G15490 and ATTanz_1_1G42390 and ATTanz_1_1G59910 and ATTanz_1_1G70640 and ATTanz_1_2G14190 and ATTanz_1_2G29960 and ATTanz_1_3G30260 and ATTanz_1_3G46540 and ATTanz_1_4G14150 and AtCg00070 and AtCg00080 and AtCg00220 and AtCg00270 and AtCg00300 and AtCg00550 and AtCg00560 and AtCg00570 and AtCg00580 and AtCg00690 and AtCg00700
   KEGG R09503; MetaNetX MNXR112923

4674. photosystem II, EC 1.10.3.9
   2 H2O, water [chloroplast] + 4 H+, proton [chloroplast] + 4 Photon [chloroplast] + 2 Plastoquinone-9 [chloroplast] + 0.00847227 prot_G00024 [chloroplast] + 0.00585607 prot_G00137 [chloroplast] + 0.00852701 prot_G00232 [chloroplast] + 0.0043989 prot_G00284 [chloroplast] + 0.00411388 prot_G00503 [chloroplast] + 0.00354605 prot_G00579 [chloroplast] + 0.0105973 prot_G00800 [chloroplast] + 0.00334461 prot_G00816 [chloroplast] + 0.00747528 prot_G01199 [chloroplast] + 0.0106965 prot_G01588 [chloroplast] + 0.0033811 prot_G01664 [chloroplast] + 0.0170967 prot_G01717 [chloroplast] + 0.014829 prot_G01779 [chloroplast] + 0.0144323 prot_P56761 [chloroplast] + 0.00342562 prot_P56779 [chloroplast] + 0.00150243 prot_P56781 [chloroplast] + 0.0025454 prot_P56782 [chloroplast] + 0.00239724 prot_P56790 [chloroplast] + 0.00163125 prot_P60129 [chloroplast] + 0.00139477 prot_P61839 [chloroplast] + 0.00161446 prot_P62095 [chloroplast] + 0.00152104 prot_P62100 [chloroplast] + 0.00138054 prot_P62109 [chloroplast] + 0.00172321 prot_P62113 [chloroplast] -> O2, oxygen [chloroplast] + 4 H+, proton [thylakoidLumen] + 2 Plastoquinol-9 [chloroplast]
   Genes: ATTanz_1_CG10360 and ATTanz_1_CG10430 and ATTanz_1_CG11150 and ATTanz_1_CG11260 and ATTanz_1_1G15490 and ATTanz_1_1G42390 and ATTanz_1_1G59910 and ATTanz_1_1G70640 and ATTanz_1_2G14190 and ATTanz_1_2G29960 and ATTanz_1_3G30260 and ATTanz_1_3G46540 and ATTanz_1_4G14150 and AtCg00070 and AtCg00080 and AtCg00220 and AtCg00270 and AtCg00300 and AtCg00550 and AtCg00560 and AtCg00570 and AtCg00580 and AtCg00690 and AtCg00700
   KEGG R09503; MetaNetX MNXR112923

4675. photosystem II, EC 1.10.3.9
   2 H2O, water [chloroplast] + 4 H+, proton [chloroplast] + 4 Photon [chloroplast] + 2 Plastoquinone-9 [chloroplast] + 0.00847227 prot_G00024 [chloroplast] + 0.00585607 prot_G00137 [chloroplast] + 0.00852701 prot_G00232 [chloroplast] + 0.0043989 prot_G00284 [chloroplast] + 0.00411388 prot_G00503 [chloroplast] + 0.00354605 prot_G00579 [chloroplast] + 0.0105973 prot_G00800 [chloroplast] + 0.00334461 prot_G00816 [chloroplast] + 0.00747528 prot_G01199 [chloroplast] + 0.0118793 prot_G01589 [chloroplast] + 0.0266649 prot_G01696 [chloroplast] + 0.0170967 prot_G01717 [chloroplast] + 0.0033811 prot_G01740 [chloroplast] + 0.0144323 prot_P56761 [chloroplast] + 0.00342562 prot_P56779 [chloroplast] + 0.00150243 prot_P56781 [chloroplast] + 0.0025454 prot_P56782 [chloroplast] + 0.00239724 prot_P56790 [chloroplast] + 0.00163125 prot_P60129 [chloroplast] + 0.00139477 prot_P61839 [chloroplast] + 0.00161446 prot_P62095 [chloroplast] + 0.00152104 prot_P62100 [chloroplast] + 0.00138054 prot_P62109 [chloroplast] + 0.00172321 prot_P62113 [chloroplast] -> O2, oxygen [chloroplast] + 4 H+, proton [thylakoidLumen] + 2 Plastoquinol-9 [chloroplast]
   Genes: ATTanz_1_CG10300 and ATTanz_1_CG10590 and ATTanz_1_CG11150 and ATTanz_1_CG11160 and ATTanz_1_1G15490 and ATTanz_1_1G42390 and ATTanz_1_1G59910 and ATTanz_1_1G70640 and ATTanz_1_2G14190 and ATTanz_1_2G29960 and ATTanz_1_3G30260 and ATTanz_1_3G46540 and ATTanz_1_4G14150 and AtCg00070 and AtCg00080 and AtCg00220 and AtCg00270 and AtCg00300 and AtCg00550 and AtCg00560 and AtCg00570 and AtCg00580 and AtCg00690 and AtCg00700
   KEGG R09503; MetaNetX MNXR112923

4676. photosystem II, EC 1.10.3.9
   2 H2O, water [chloroplast] + 4 H+, proton [chloroplast] + 4 Photon [chloroplast] + 2 Plastoquinone-9 [chloroplast] + 0.00847227 prot_G00024 [chloroplast] + 0.00585607 prot_G00137 [chloroplast] + 0.00852701 prot_G00232 [chloroplast] + 0.0043989 prot_G00284 [chloroplast] + 0.00411388 prot_G00503 [chloroplast] + 0.00354605 prot_G00579 [chloroplast] + 0.0105973 prot_G00800 [chloroplast] + 0.00334461 prot_G00816 [chloroplast] + 0.00747528 prot_G01199 [chloroplast] + 0.0266649 prot_G01619 [chloroplast] + 0.0033811 prot_G01664 [chloroplast] + 0.0170967 prot_G01673 [chloroplast] + 0.0118793 prot_G01706 [chloroplast] + 0.0144323 prot_P56761 [chloroplast] + 0.00342562 prot_P56779 [chloroplast] + 0.00150243 prot_P56781 [chloroplast] + 0.0025454 prot_P56782 [chloroplast] + 0.00239724 prot_P56790 [chloroplast] + 0.00163125 prot_P60129 [chloroplast] + 0.00139477 prot_P61839 [chloroplast] + 0.00161446 prot_P62095 [chloroplast] + 0.00152104 prot_P62100 [chloroplast] + 0.00138054 prot_P62109 [chloroplast] + 0.00172321 prot_P62113 [chloroplast] -> O2, oxygen [chloroplast] + 4 H+, proton [thylakoidLumen] + 2 Plastoquinol-9 [chloroplast]
   Genes: ATTanz_1_CG10190 and ATTanz_1_CG10500 and ATTanz_1_CG11250 and ATTanz_1_CG11260 and ATTanz_1_1G15490 and ATTanz_1_1G42390 and ATTanz_1_1G59910 and ATTanz_1_1G70640 and ATTanz_1_2G14190 and ATTanz_1_2G29960 and ATTanz_1_3G30260 and ATTanz_1_3G46540 and ATTanz_1_4G14150 and AtCg00070 and AtCg00080 and AtCg00220 and AtCg00270 and AtCg00300 and AtCg00550 and AtCg00560 and AtCg00570 and AtCg00580 and AtCg00690 and AtCg00700
   KEGG R09503; MetaNetX MNXR112923

4677. photosystem II, EC 1.10.3.9
   2 H2O, water [chloroplast] + 4 H+, proton [chloroplast] + 4 Photon [chloroplast] + 2 Plastoquinone-9 [chloroplast] + 0.00847227 prot_G00024 [chloroplast] + 0.00585607 prot_G00137 [chloroplast] + 0.00852701 prot_G00232 [chloroplast] + 0.0043989 prot_G00284 [chloroplast] + 0.00411388 prot_G00503 [chloroplast] + 0.00354605 prot_G00579 [chloroplast] + 0.0105973 prot_G00800 [chloroplast] + 0.00334461 prot_G00816 [chloroplast] + 0.00747528 prot_G01199 [chloroplast] + 0.0266649 prot_G01619 [chloroplast] + 0.0118793 prot_G01706 [chloroplast] + 0.0033811 prot_G01740 [chloroplast] + 0.0167511 prot_G01767 [chloroplast] + 0.0144323 prot_P56761 [chloroplast] + 0.00342562 prot_P56779 [chloroplast] + 0.00150243 prot_P56781 [chloroplast] + 0.0025454 prot_P56782 [chloroplast] + 0.00239724 prot_P56790 [chloroplast] + 0.00163125 prot_P60129 [chloroplast] + 0.00139477 prot_P61839 [chloroplast] + 0.00161446 prot_P62095 [chloroplast] + 0.00152104 prot_P62100 [chloroplast] + 0.00138054 prot_P62109 [chloroplast] + 0.00172321 prot_P62113 [chloroplast] -> O2, oxygen [chloroplast] + 4 H+, proton [thylakoidLumen] + 2 Plastoquinol-9 [chloroplast]
   Genes: ATTanz_1_CG10190 and ATTanz_1_CG10500 and ATTanz_1_CG11160 and ATTanz_1_CG11350 and ATTanz_1_1G15490 and ATTanz_1_1G42390 and ATTanz_1_1G59910 and ATTanz_1_1G70640 and ATTanz_1_2G14190 and ATTanz_1_2G29960 and ATTanz_1_3G30260 and ATTanz_1_3G46540 and ATTanz_1_4G14150 and AtCg00070 and AtCg00080 and AtCg00220 and AtCg00270 and AtCg00300 and AtCg00550 and AtCg00560 and AtCg00570 and AtCg00580 and AtCg00690 and AtCg00700
   KEGG R09503; MetaNetX MNXR112923

4678. photosystem II, EC 1.10.3.9
   2 H2O, water [chloroplast] + 4 H+, proton [chloroplast] + 4 Photon [chloroplast] + 2 Plastoquinone-9 [chloroplast] + 0.00847227 prot_G00024 [chloroplast] + 0.00585607 prot_G00137 [chloroplast] + 0.00852701 prot_G00232 [chloroplast] + 0.0043989 prot_G00284 [chloroplast] + 0.00411388 prot_G00503 [chloroplast] + 0.00354605 prot_G00579 [chloroplast] + 0.0105973 prot_G00800 [chloroplast] + 0.00334461 prot_G00816 [chloroplast] + 0.00747528 prot_G01199 [chloroplast] + 0.0266649 prot_G01619 [chloroplast] + 0.0118793 prot_G01706 [chloroplast] + 0.0170967 prot_G01717 [chloroplast] + 0.0033811 prot_G01765 [chloroplast] + 0.0144323 prot_P56761 [chloroplast] + 0.00342562 prot_P56779 [chloroplast] + 0.00150243 prot_P56781 [chloroplast] + 0.0025454 prot_P56782 [chloroplast] + 0.00239724 prot_P56790 [chloroplast] + 0.00163125 prot_P60129 [chloroplast] + 0.00139477 prot_P61839 [chloroplast] + 0.00161446 prot_P62095 [chloroplast] + 0.00152104 prot_P62100 [chloroplast] + 0.00138054 prot_P62109 [chloroplast] + 0.00172321 prot_P62113 [chloroplast] -> O2, oxygen [chloroplast] + 4 H+, proton [thylakoidLumen] + 2 Plastoquinol-9 [chloroplast]
   Genes: ATTanz_1_CG10190 and ATTanz_1_CG10500 and ATTanz_1_CG11150 and ATTanz_1_CG11360 and ATTanz_1_1G15490 and ATTanz_1_1G42390 and ATTanz_1_1G59910 and ATTanz_1_1G70640 and ATTanz_1_2G14190 and ATTanz_1_2G29960 and ATTanz_1_3G30260 and ATTanz_1_3G46540 and ATTanz_1_4G14150 and AtCg00070 and AtCg00080 and AtCg00220 and AtCg00270 and AtCg00300 and AtCg00550 and AtCg00560 and AtCg00570 and AtCg00580 and AtCg00690 and AtCg00700
   KEGG R09503; MetaNetX MNXR112923

4679. photosystem II, EC 1.10.3.9
   2 H2O, water [chloroplast] + 4 H+, proton [chloroplast] + 4 Photon [chloroplast] + 2 Plastoquinone-9 [chloroplast] + 0.00847227 prot_G00024 [chloroplast] + 0.00585607 prot_G00137 [chloroplast] + 0.00852701 prot_G00232 [chloroplast] + 0.0043989 prot_G00284 [chloroplast] + 0.00411388 prot_G00503 [chloroplast] + 0.00354605 prot_G00579 [chloroplast] + 0.0105973 prot_G00800 [chloroplast] + 0.00334461 prot_G00816 [chloroplast] + 0.00747528 prot_G01199 [chloroplast] + 0.0118793 prot_G01575 [chloroplast] + 0.0170967 prot_G01639 [chloroplast] + 0.0033811 prot_G01684 [chloroplast] + 0.0266649 prot_G01696 [chloroplast] + 0.0144323 prot_P56761 [chloroplast] + 0.00342562 prot_P56779 [chloroplast] + 0.00150243 prot_P56781 [chloroplast] + 0.0025454 prot_P56782 [chloroplast] + 0.00239724 prot_P56790 [chloroplast] + 0.00163125 prot_P60129 [chloroplast] + 0.00139477 prot_P61839 [chloroplast] + 0.00161446 prot_P62095 [chloroplast] + 0.00152104 prot_P62100 [chloroplast] + 0.00138054 prot_P62109 [chloroplast] + 0.00172321 prot_P62113 [chloroplast] -> O2, oxygen [chloroplast] + 4 H+, proton [thylakoidLumen] + 2 Plastoquinol-9 [chloroplast]
   Genes: ATTanz_1_CG10110 and ATTanz_1_CG10590 and ATTanz_1_CG10930 and ATTanz_1_CG11570 and ATTanz_1_1G15490 and ATTanz_1_1G42390 and ATTanz_1_1G59910 and ATTanz_1_1G70640 and ATTanz_1_2G14190 and ATTanz_1_2G29960 and ATTanz_1_3G30260 and ATTanz_1_3G46540 and ATTanz_1_4G14150 and AtCg00070 and AtCg00080 and AtCg00220 and AtCg00270 and AtCg00300 and AtCg00550 and AtCg00560 and AtCg00570 and AtCg00580 and AtCg00690 and AtCg00700
   KEGG R09503; MetaNetX MNXR112923

4680. photosystem II, EC 1.10.3.9
   2 H2O, water [chloroplast] + 4 H+, proton [chloroplast] + 4 Photon [chloroplast] + 2 Plastoquinone-9 [chloroplast] + 0.00847227 prot_G00024 [chloroplast] + 0.00585607 prot_G00137 [chloroplast] + 0.00852701 prot_G00232 [chloroplast] + 0.0043989 prot_G00284 [chloroplast] + 0.00411388 prot_G00503 [chloroplast] + 0.00354605 prot_G00579 [chloroplast] + 0.00334461 prot_G00816 [chloroplast] + 0.00721216 prot_G01079 [chloroplast] + 0.0106338 prot_G01365 [chloroplast] + 0.0170967 prot_G01601 [chloroplast] + 0.0033811 prot_G01684 [chloroplast] + 0.0266649 prot_G01696 [chloroplast] + 0.0118793 prot_G01706 [chloroplast] + 0.0144323 prot_P56761 [chloroplast] + 0.00342562 prot_P56779 [chloroplast] + 0.00150243 prot_P56781 [chloroplast] + 0.0025454 prot_P56782 [chloroplast] + 0.00239724 prot_P56790 [chloroplast] + 0.00163125 prot_P60129 [chloroplast] + 0.00139477 prot_P61839 [chloroplast] + 0.00161446 prot_P62095 [chloroplast] + 0.00152104 prot_P62100 [chloroplast] + 0.00138054 prot_P62109 [chloroplast] + 0.00172321 prot_P62113 [chloroplast] -> O2, oxygen [chloroplast] + 4 H+, proton [thylakoidLumen] + 2 Plastoquinol-9 [chloroplast]
   Genes: ATTanz_1_CG10190 and ATTanz_1_CG10590 and ATTanz_1_CG11030 and ATTanz_1_CG11570 and ATTanz_1_1G15490 and ATTanz_1_1G42390 and ATTanz_1_1G59910 and ATTanz_1_1G70640 and ATTanz_1_2G14190 and ATTanz_1_2G29960 and ATTanz_1_3G30260 and ATTanz_1_4G28350 and ATTanz_1_5G66040 and AtCg00070 and AtCg00080 and AtCg00220 and AtCg00270 and AtCg00300 and AtCg00550 and AtCg00560 and AtCg00570 and AtCg00580 and AtCg00690 and AtCg00700
   KEGG R09503; MetaNetX MNXR112923

4681. photosystem II, EC 1.10.3.9
   2 H2O, water [chloroplast] + 4 H+, proton [chloroplast] + 4 Photon [chloroplast] + 2 Plastoquinone-9 [chloroplast] + 0.00847227 prot_G00024 [chloroplast] + 0.00585607 prot_G00137 [chloroplast] + 0.00852701 prot_G00232 [chloroplast] + 0.0043989 prot_G00284 [chloroplast] + 0.00411388 prot_G00503 [chloroplast] + 0.00354605 prot_G00579 [chloroplast] + 0.0105973 prot_G00800 [chloroplast] + 0.00334461 prot_G00816 [chloroplast] + 0.00747528 prot_G01199 [chloroplast] + 0.0106965 prot_G01588 [chloroplast] + 0.0033811 prot_G01636 [chloroplast] + 0.0170967 prot_G01673 [chloroplast] + 0.0266649 prot_G01698 [chloroplast] + 0.0144323 prot_P56761 [chloroplast] + 0.00342562 prot_P56779 [chloroplast] + 0.00150243 prot_P56781 [chloroplast] + 0.0025454 prot_P56782 [chloroplast] + 0.00239724 prot_P56790 [chloroplast] + 0.00163125 prot_P60129 [chloroplast] + 0.00139477 prot_P61839 [chloroplast] + 0.00161446 prot_P62095 [chloroplast] + 0.00152104 prot_P62100 [chloroplast] + 0.00138054 prot_P62109 [chloroplast] + 0.00172321 prot_P62113 [chloroplast] -> O2, oxygen [chloroplast] + 4 H+, proton [thylakoidLumen] + 2 Plastoquinol-9 [chloroplast]
   Genes: ATTanz_1_CG10360 and ATTanz_1_CG10540 and ATTanz_1_CG11040 and ATTanz_1_CG11250 and ATTanz_1_1G15490 and ATTanz_1_1G42390 and ATTanz_1_1G59910 and ATTanz_1_1G70640 and ATTanz_1_2G14190 and ATTanz_1_2G29960 and ATTanz_1_3G30260 and ATTanz_1_3G46540 and ATTanz_1_4G14150 and AtCg00070 and AtCg00080 and AtCg00220 and AtCg00270 and AtCg00300 and AtCg00550 and AtCg00560 and AtCg00570 and AtCg00580 and AtCg00690 and AtCg00700
   KEGG R09503; MetaNetX MNXR112923

4682. photosystem II, EC 1.10.3.9
   2 H2O, water [chloroplast] + 4 H+, proton [chloroplast] + 4 Photon [chloroplast] + 2 Plastoquinone-9 [chloroplast] + 0.00847227 prot_G00024 [chloroplast] + 0.00585607 prot_G00137 [chloroplast] + 0.00852701 prot_G00232 [chloroplast] + 0.0043989 prot_G00284 [chloroplast] + 0.00411388 prot_G00503 [chloroplast] + 0.00354605 prot_G00579 [chloroplast] + 0.0105973 prot_G00800 [chloroplast] + 0.00334461 prot_G00816 [chloroplast] + 0.00747528 prot_G01199 [chloroplast] + 0.0106965 prot_G01588 [chloroplast] + 0.0170967 prot_G01601 [chloroplast] + 0.0033811 prot_G01664 [chloroplast] + 0.0266649 prot_G01698 [chloroplast] + 0.0144323 prot_P56761 [chloroplast] + 0.00342562 prot_P56779 [chloroplast] + 0.00150243 prot_P56781 [chloroplast] + 0.0025454 prot_P56782 [chloroplast] + 0.00239724 prot_P56790 [chloroplast] + 0.00163125 prot_P60129 [chloroplast] + 0.00139477 prot_P61839 [chloroplast] + 0.00161446 prot_P62095 [chloroplast] + 0.00152104 prot_P62100 [chloroplast] + 0.00138054 prot_P62109 [chloroplast] + 0.00172321 prot_P62113 [chloroplast] -> O2, oxygen [chloroplast] + 4 H+, proton [thylakoidLumen] + 2 Plastoquinol-9 [chloroplast]
   Genes: ATTanz_1_CG10360 and ATTanz_1_CG10540 and ATTanz_1_CG11030 and ATTanz_1_CG11260 and ATTanz_1_1G15490 and ATTanz_1_1G42390 and ATTanz_1_1G59910 and ATTanz_1_1G70640 and ATTanz_1_2G14190 and ATTanz_1_2G29960 and ATTanz_1_3G30260 and ATTanz_1_3G46540 and ATTanz_1_4G14150 and AtCg00070 and AtCg00080 and AtCg00220 and AtCg00270 and AtCg00300 and AtCg00550 and AtCg00560 and AtCg00570 and AtCg00580 and AtCg00690 and AtCg00700
   KEGG R09503; MetaNetX MNXR112923

4683. photosystem II, EC 1.10.3.9
   2 H2O, water [chloroplast] + 4 H+, proton [chloroplast] + 4 Photon [chloroplast] + 2 Plastoquinone-9 [chloroplast] + 0.00847227 prot_G00024 [chloroplast] + 0.00585607 prot_G00137 [chloroplast] + 0.00852701 prot_G00232 [chloroplast] + 0.0043989 prot_G00284 [chloroplast] + 0.00411388 prot_G00503 [chloroplast] + 0.00354605 prot_G00579 [chloroplast] + 0.0105973 prot_G00800 [chloroplast] + 0.00334461 prot_G00816 [chloroplast] + 0.00747528 prot_G01199 [chloroplast] + 0.0033811 prot_G01568 [chloroplast] + 0.0106965 prot_G01588 [chloroplast] + 0.0266649 prot_G01698 [chloroplast] + 0.0167511 prot_G01767 [chloroplast] + 0.0144323 prot_P56761 [chloroplast] + 0.00342562 prot_P56779 [chloroplast] + 0.00150243 prot_P56781 [chloroplast] + 0.0025454 prot_P56782 [chloroplast] + 0.00239724 prot_P56790 [chloroplast] + 0.00163125 prot_P60129 [chloroplast] + 0.00139477 prot_P61839 [chloroplast] + 0.00161446 prot_P62095 [chloroplast] + 0.00152104 prot_P62100 [chloroplast] + 0.00138054 prot_P62109 [chloroplast] + 0.00172321 prot_P62113 [chloroplast] -> O2, oxygen [chloroplast] + 4 H+, proton [thylakoidLumen] + 2 Plastoquinol-9 [chloroplast]
   Genes: ATTanz_1_CG10360 and ATTanz_1_CG10540 and ATTanz_1_CG10940 and ATTanz_1_CG11350 and ATTanz_1_1G15490 and ATTanz_1_1G42390 and ATTanz_1_1G59910 and ATTanz_1_1G70640 and ATTanz_1_2G14190 and ATTanz_1_2G29960 and ATTanz_1_3G30260 and ATTanz_1_3G46540 and ATTanz_1_4G14150 and AtCg00070 and AtCg00080 and AtCg00220 and AtCg00270 and AtCg00300 and AtCg00550 and AtCg00560 and AtCg00570 and AtCg00580 and AtCg00690 and AtCg00700
   KEGG R09503; MetaNetX MNXR112923

4684. photosystem II, EC 1.10.3.9
   2 H2O, water [chloroplast] + 4 H+, proton [chloroplast] + 4 Photon [chloroplast] + 2 Plastoquinone-9 [chloroplast] + 0.00847227 prot_G00024 [chloroplast] + 0.00585607 prot_G00137 [chloroplast] + 0.00852701 prot_G00232 [chloroplast] + 0.0043989 prot_G00284 [chloroplast] + 0.00411388 prot_G00503 [chloroplast] + 0.00354605 prot_G00579 [chloroplast] + 0.0105973 prot_G00800 [chloroplast] + 0.00334461 prot_G00816 [chloroplast] + 0.00747528 prot_G01199 [chloroplast] + 0.0106965 prot_G01588 [chloroplast] + 0.0170967 prot_G01639 [chloroplast] + 0.0266649 prot_G01698 [chloroplast] + 0.0033811 prot_G01765 [chloroplast] + 0.0144323 prot_P56761 [chloroplast] + 0.00342562 prot_P56779 [chloroplast] + 0.00150243 prot_P56781 [chloroplast] + 0.0025454 prot_P56782 [chloroplast] + 0.00239724 prot_P56790 [chloroplast] + 0.00163125 prot_P60129 [chloroplast] + 0.00139477 prot_P61839 [chloroplast] + 0.00161446 prot_P62095 [chloroplast] + 0.00152104 prot_P62100 [chloroplast] + 0.00138054 prot_P62109 [chloroplast] + 0.00172321 prot_P62113 [chloroplast] -> O2, oxygen [chloroplast] + 4 H+, proton [thylakoidLumen] + 2 Plastoquinol-9 [chloroplast]
   Genes: ATTanz_1_CG10360 and ATTanz_1_CG10540 and ATTanz_1_CG10930 and ATTanz_1_CG11360 and ATTanz_1_1G15490 and ATTanz_1_1G42390 and ATTanz_1_1G59910 and ATTanz_1_1G70640 and ATTanz_1_2G14190 and ATTanz_1_2G29960 and ATTanz_1_3G30260 and ATTanz_1_3G46540 and ATTanz_1_4G14150 and AtCg00070 and AtCg00080 and AtCg00220 and AtCg00270 and AtCg00300 and AtCg00550 and AtCg00560 and AtCg00570 and AtCg00580 and AtCg00690 and AtCg00700
   KEGG R09503; MetaNetX MNXR112923

4685. photosystem II, EC 1.10.3.9
   2 H2O, water [chloroplast] + 4 H+, proton [chloroplast] + 4 Photon [chloroplast] + 2 Plastoquinone-9 [chloroplast] + 0.00847227 prot_G00024 [chloroplast] + 0.00585607 prot_G00137 [chloroplast] + 0.00852701 prot_G00232 [chloroplast] + 0.0043989 prot_G00284 [chloroplast] + 0.00411388 prot_G00503 [chloroplast] + 0.00354605 prot_G00579 [chloroplast] + 0.0105973 prot_G00800 [chloroplast] + 0.00334461 prot_G00816 [chloroplast] + 0.00747528 prot_G01199 [chloroplast] + 0.0162694 prot_G01576 [chloroplast] + 0.0118793 prot_G01589 [chloroplast] + 0.0033811 prot_G01684 [chloroplast] + 0.0266649 prot_G01696 [chloroplast] + 0.0144323 prot_P56761 [chloroplast] + 0.00342562 prot_P56779 [chloroplast] + 0.00150243 prot_P56781 [chloroplast] + 0.0025454 prot_P56782 [chloroplast] + 0.00239724 prot_P56790 [chloroplast] + 0.00163125 prot_P60129 [chloroplast] + 0.00139477 prot_P61839 [chloroplast] + 0.00161446 prot_P62095 [chloroplast] + 0.00152104 prot_P62100 [chloroplast] + 0.00138054 prot_P62109 [chloroplast] + 0.00172321 prot_P62113 [chloroplast] -> O2, oxygen [chloroplast] + 4 H+, proton [thylakoidLumen] + 2 Plastoquinol-9 [chloroplast]
   Genes: ATTanz_1_CG10300 and ATTanz_1_CG10590 and ATTanz_1_CG10730 and ATTanz_1_CG11570 and ATTanz_1_1G15490 and ATTanz_1_1G42390 and ATTanz_1_1G59910 and ATTanz_1_1G70640 and ATTanz_1_2G14190 and ATTanz_1_2G29960 and ATTanz_1_3G30260 and ATTanz_1_3G46540 and ATTanz_1_4G14150 and AtCg00070 and AtCg00080 and AtCg00220 and AtCg00270 and AtCg00300 and AtCg00550 and AtCg00560 and AtCg00570 and AtCg00580 and AtCg00690 and AtCg00700
   KEGG R09503; MetaNetX MNXR112923

4686. photosystem II, EC 1.10.3.9
   2 H2O, water [chloroplast] + 4 H+, proton [chloroplast] + 4 Photon [chloroplast] + 2 Plastoquinone-9 [chloroplast] + 0.00847227 prot_G00024 [chloroplast] + 0.00585607 prot_G00137 [chloroplast] + 0.00852701 prot_G00232 [chloroplast] + 0.0043989 prot_G00284 [chloroplast] + 0.00411388 prot_G00503 [chloroplast] + 0.00354605 prot_G00579 [chloroplast] + 0.0105973 prot_G00800 [chloroplast] + 0.00334461 prot_G00816 [chloroplast] + 0.00747528 prot_G01199 [chloroplast] + 0.0118793 prot_G01589 [chloroplast] + 0.0266649 prot_G01619 [chloroplast] + 0.0033811 prot_G01636 [chloroplast] + 0.0167511 prot_G01767 [chloroplast] + 0.0144323 prot_P56761 [chloroplast] + 0.00342562 prot_P56779 [chloroplast] + 0.00150243 prot_P56781 [chloroplast] + 0.0025454 prot_P56782 [chloroplast] + 0.00239724 prot_P56790 [chloroplast] + 0.00163125 prot_P60129 [chloroplast] + 0.00139477 prot_P61839 [chloroplast] + 0.00161446 prot_P62095 [chloroplast] + 0.00152104 prot_P62100 [chloroplast] + 0.00138054 prot_P62109 [chloroplast] + 0.00172321 prot_P62113 [chloroplast] -> O2, oxygen [chloroplast] + 4 H+, proton [thylakoidLumen] + 2 Plastoquinol-9 [chloroplast]
   Genes: ATTanz_1_CG10300 and ATTanz_1_CG10500 and ATTanz_1_CG11040 and ATTanz_1_CG11350 and ATTanz_1_1G15490 and ATTanz_1_1G42390 and ATTanz_1_1G59910 and ATTanz_1_1G70640 and ATTanz_1_2G14190 and ATTanz_1_2G29960 and ATTanz_1_3G30260 and ATTanz_1_3G46540 and ATTanz_1_4G14150 and AtCg00070 and AtCg00080 and AtCg00220 and AtCg00270 and AtCg00300 and AtCg00550 and AtCg00560 and AtCg00570 and AtCg00580 and AtCg00690 and AtCg00700
   KEGG R09503; MetaNetX MNXR112923

Subsystem: Lightreactions